One subsystem of Path2Models BMID000000140688, a genome-scale metabolic model of Thermococcus barophilus (strain DSM 11836 / MP): 1 reaction and 1 gene.
The model assigns no subsystems; reactions are grouped by the KEGG pathway of their KEGG reaction, so a group may be only a fragment of its pathway. Arrows are two-way because the pipeline did not curate directions.

reaction | equation | compartment | EC | gene rule | PMID
UDP-N-acetylmuramoyl-L-alanyl-gamma-D-glutamyl-meso-2,6-diaminopimeloyl-D-alanyl-D-alanine:undecaprenyl-phosphate phospho-N-acetylmuramoyl-pentapeptide-transferase | UDP-N-acetylmuramoyl-L-alanyl-D-glutamyl-6-carboxy-L-lysyl-D-alanyl-D-alanine + ditrans,octacis-undecaprenyl phosphate <=> N-acetylmuramoyl-L-alanyl-D-glutamyl-meso-2,6-diaminopimelyl-D-alanyl-D-alanine-diphosphoundecaprenol + UMP(2-) | intracellular | 2.7.8.13 | MetaCyc_GH3I_977_MONOMER | -

Subsystem: Peptidoglycan biosynthesis